A KEGG organism pathway
Organism: Mycobacterium tuberculosis variant africanum (Prokaryotes > Bacteria > Actinomycetota > Mycobacterium)
Projected from a reference pathway through KEGG orthologs, so not all of it need apply to this organism.

Reaction sequence 1:
Step 1: Sulfate => Adenylyl sulfate. ATP + Sulfate <=> Diphosphate + Adenylyl sulfate (R00529, EC 2.7.7.4). Catalysed by bifunctional enzyme CysN/CysC: cysN (MAF_13070); sulfate adenylyltransferase subunit 2: cysD (MAF_13060).
Step 2: Adenylyl sulfate => 3'-Phosphoadenylyl sulfate. ATP + Adenylyl sulfate <=> ADP + 3'-Phosphoadenylyl sulfate (R00509, EC 2.7.1.25). Catalysed by bifunctional enzyme CysN/CysC: cysN.
Step 3: 3'-Phosphoadenylyl sulfate => Sulfite. Thioredoxin + 3'-Phosphoadenylyl sulfate <=> Thioredoxin disulfide + Sulfite + Adenosine 3',5'-bisphosphate (R02021, EC 1.8.4.8). Catalysed by phosphoadenosine phosphosulfate reductase: cysH (MAF_24060).
Step 4: Sulfite => Hydrogen sulfide. Hydrogen sulfide + 6 Oxidized ferredoxin + 3 H2O <=> Sulfite + 6 Reduced ferredoxin + 6 H+ (R00859, EC 1.8.7.1). Catalysed by sulfite reductase (ferredoxin): nirA (MAF_24050).

Further reactions:
* Hydrogen sulfide => L-Cysteine. O-Acetyl-L-serine + Hydrogen sulfide <=> L-Cysteine + Acetate (R00897, EC 2.5.1.47). Catalysed by cysteine synthase: cysK1 (MAF_23470), MAF_36920.

The pathway described above: Sulfur cycle - Mycobacterium tuberculosis variant africanum
KEGG pathway maf01320
Class: Pathway map

Modules complete in this genome:
* Cysteine biosynthesis, serine => cysteine (M00021)
* Assimilatory sulfate reduction, sulfate => H2S (M00176)
